Cardiolipin Biosynthesis CL(22:5(4Z,7Z,10Z,13Z,16Z)/22:6(4Z,7Z,10Z,13Z,16Z,19Z)/18:0/22:6(4Z,7Z,10Z,13Z,16Z,19Z)) (SMP0287579)

Organism: Homo sapiens
Category: Metabolite Pathway / Metabolic

Description
Cardiolipin (CL) is an important component of the inner mitochondrial membrane where it constitutes about 20% of the total lipid composition. It is essential for the optimal function of numerous enzymes that are involved in mitochondrial energy metabolism (Wikipedia). Cardiolipin biosynthesis occurs mainly in the mitochondria, but there also exists an alternative synthesis route for CDP-diacylglycerol that takes place in the endoplasmic reticulum. This second route may supplement this pathway. All membrane-localized enzymes are coloured dark green in the image. First, dihydroxyacetone phosphate (or glycerone phosphate) from glycolysis is used by the cytosolic enzyme glycerol-3-phosphate dehydrogenase [NAD(+)] to synthesize sn-glycerol 3-phosphate. Second, the mitochondrial outer membrane enzyme glycerol-3-phosphate acyltransferase esterifies an acyl-group to the sn-1 position of sn-glycerol 3-phosphate to form 1-acyl-sn-glycerol 3-phosphate (lysophosphatidic acid or LPA). Third, the enzyme 1-acyl-sn-glycerol-3-phosphate acyltransferase converts LPA into phosphatidic acid (PA or 1,2-diacyl-sn-glycerol 3-phosphate) by esterifying an acyl-group to the sn-2 position of the glycerol backbone. PA is then transferred to the inner mitochondrial membrane to continue cardiolipin synthesis. Fourth, magnesium-dependent phosphatidate cytidylyltransferase catalyzes the conversion of PA into CDP-diacylglycerol. Fifth, CDP-diacylglycerol--glycerol-3-phosphate 3-phosphatidyltransferase synthesizes phosphatidylglycerophosphate (PGP). Sixth, phosphatidylglycerophosphatase and protein-tyrosine phosphatase dephosphorylates PGP to form phosphatidylglycerol (PG). Last, cardiolipin synthase catalyzes the synthesis of cardiolipin by transferring a phosphatidyl group from a second CDP-diacylglycerol to PG. It requires a divalent metal cation cofactor.

Reactions among these elements
1. Dihydroxyacetone phosphate + NADH => Glycerol 3-phosphate + NAD; catalysed by Glycerol-3-phosphate dehydrogenase [NAD(+)], cytoplasmic (GPD1)
2. Osbondoyl-CoA + Glycerol 3-phosphate => Coenzyme A + LysoPA(22:5(4Z,7Z,10Z,13Z,16Z)/0:0); catalysed by Glycerol-3-phosphate acyltransferase (GPAM)
3. LysoPA(22:5(4Z,7Z,10Z,13Z,16Z)/0:0) + Docosahexaenoyl-CoA => PA(22:5(4Z,7Z,10Z,13Z,16Z)/22:6(4Z,7Z,10Z,13Z,16Z,19Z)) + Coenzyme A; catalysed by 1-Acyl-sn-glycerol-3-phosphate acyltransferase epsilon (AGPAT5)
4. Cytidine triphosphate + PA(22:5(4Z,7Z,10Z,13Z,16Z)/22:6(4Z,7Z,10Z,13Z,16Z,19Z)) => Pyrophosphate + CDP-DG(22:5(4Z,7Z,10Z,13Z,16Z)/22:6(4Z,7Z,10Z,13Z,16Z,19Z)); catalysed by Phosphatidate cytidylyltransferase 2 (CDS2)
5. CDP-DG(22:5(4Z,7Z,10Z,13Z,16Z)/22:6(4Z,7Z,10Z,13Z,16Z,19Z)) + Glycerol 3-phosphate => PGP(22:5(4Z,7Z,10Z,13Z,16Z)/22:6(4Z,7Z,10Z,13Z,16Z,19Z)) + Cytidine monophosphate; catalysed by CDP-diacylglycerol--glycerol-3-phosphate 3-phosphatidyltransferase, mitochondrial (PGS1)

Proteins
Glycerol-3-phosphate dehydrogenase [NAD(+)], cytoplasmic (GPD1, P21695); 1-Acyl-sn-glycerol-3-phosphate acyltransferase epsilon (AGPAT5, Q9NUQ2); Phosphatidate cytidylyltransferase 2 (CDS2, O95674); CDP-diacylglycerol--glycerol-3-phosphate 3-phosphatidyltransferase, mitochondrial (PGS1, Q32NB8); Phosphatidylglycerophosphatase and protein-tyrosine phosphatase 1 (PTPMT1, Q8WUK0); Cardiolipin synthase (CRLS1, Q9UJA2); Glycerol-3-phosphate acyltransferase

Genes in the diagram
GPAM

Metabolites
CDP-DG(18:0/22:6(4Z,7Z,10Z,13Z,16Z,19Z)); CDP-DG(22:5(4Z,7Z,10Z,13Z,16Z)/22:6(4Z,7Z,10Z,13Z,16Z,19Z)); Coenzyme A; Cytidine monophosphate; Cytidine triphosphate; Dihydroxyacetone phosphate; Docosahexaenoyl-CoA; Glycerol 3-phosphate; Hydrogen Ion; LysoPA(22:5(4Z,7Z,10Z,13Z,16Z)/0:0); NAD; NADH; Osbondoyl-CoA; PA(22:5(4Z,7Z,10Z,13Z,16Z)/22:6(4Z,7Z,10Z,13Z,16Z,19Z)); PG(16:0/16:0); PGP(22:5(4Z,7Z,10Z,13Z,16Z)/22:6(4Z,7Z,10Z,13Z,16Z,19Z)); Phosphate; Pyrophosphate; Water

References
PMID 16678169, PMID 21173190, PMID 22409430, PMID 18238778, PMID 16460752, PMID 24549054, PMID 7772607, PMID 14702039, PMID 17974005